One subsystem of AGORA2 Enterococcus faecalis ERV72, a genome-scale metabolic model of Enterococcus faecalis ERV72, version 2.01: 189 reactions and 139 genes.

1. Demand for ATP, Cytosolic
   ATP + H2O -> ADP + H+ + phosphate  (cytosol)
   MetaNetX MNXR892

2. DNA replication
   -> DNA replication  (cytosol)
   Genes: HMPREF1339_RS04550 and unknown gene and (WP_002364599.1 or HMPREF1339_RS07780 or WP_000615486.1 or HMPREF1339_RS08745 or HMPREF1339_RS03935 or WP_002382810.1 or HMPREF1339_RS18465 or WP_002365911.1 or WP_002368093.1 or HMPREF1339_RS08410 or HMPREF1339_RS09740) and HMPREF1339_RS11355 and HMPREF1339_RS17280 and (HMPREF1339_RS03950 or WP_002359210.1) and (WP_002361790.1 or WP_002418108.1 or HMPREF1339_RS11440) and (HMPREF1339_RS03945 or WP_002383521.1) and (HMPREF1339_RS10835 or WP_002357484.1) and HMPREF1339_RS12030 and HMPREF1339_RS17125 and (HMPREF1339_RS04040 or HMPREF1339_RS14330) and HMPREF1339_RS10995 and HMPREF1339_RS03965 and HMPREF1339_RS11300 and (HMPREF1339_RS11360 or WP_002379437.1) and unknown gene and (WP_002356013.1 or HMPREF1339_RS03970) and HMPREF1339_RS12875 and HMPREF1339_RS04640 and HMPREF1339_RS13350 and HMPREF1339_RS10990 and HMPREF1339_RS12025

3. Protein biosynthesis
   -> Protein biosynthesis  (cytosol)
   Genes: HMPREF1339_RS17710 and HMPREF1339_RS13055 and HMPREF1339_RS05935 and HMPREF1339_RS07500 and HMPREF1339_RS07495 and (HMPREF1339_RS07055 or HMPREF1339_RS07540 or HMPREF1339_RS17645) and HMPREF1339_RS07535 and HMPREF1339_RS07140 and HMPREF1339_RS03975 and (HMPREF1339_RS07745 or WP_002383881.1) and HMPREF1339_RS07470 and HMPREF1339_RS15860 and HMPREF1339_RS07485 and HMPREF1339_RS07545 and HMPREF1339_RS06860 and HMPREF1339_RS0103600 and HMPREF1339_RS04335 and unknown gene and HMPREF1339_RS15850 and HMPREF1339_RS17820 and HMPREF1339_RS07550 and HMPREF1339_RS13510 and HMPREF1339_RS07530 and HMPREF1339_RS13505 and HMPREF1339_RS19335 and HMPREF1339_RS07440 and (HMPREF1339_RS15415 or HMPREF1339_RS04770) and HMPREF1339_RS07520 and HMPREF1339_RS04345 and HMPREF1339_RS05940 and HMPREF1339_RS06870 and HMPREF1339_RS16480 and HMPREF1339_RS12005 and HMPREF1339_RS17715 and (HMPREF1339_RS10400 or HMPREF1339_RS12490) and HMPREF1339_RS10000 and HMPREF1339_RS13775 and HMPREF1339_RS06010 and HMPREF1339_RS13050 and HMPREF1339_RS03940 and HMPREF1339_RS12010 and HMPREF1339_RS17235 and HMPREF1339_RS07445 and HMPREF1339_RS0103595 and HMPREF1339_RS11775 and HMPREF1339_RS12015 and HMPREF1339_RS03930 and HMPREF1339_RS07770 and HMPREF1339_RS07555 and HMPREF1339_RS04340 and HMPREF1339_RS07570 and HMPREF1339_RS07590 and HMPREF1339_RS12745 and HMPREF1339_RS10615 and HMPREF1339_RS07605 and HMPREF1339_RS13205 and HMPREF1339_RS07475 and HMPREF1339_RS07595 and (WP_002383238.1 or HMPREF1339_RS17270) and HMPREF1339_RS07480 and HMPREF1339_RS07525 and (HMPREF1339_RS08760 or HMPREF1339_RS07205) and (HMPREF1339_RS13330 or HMPREF1339_RS09575 or HMPREF1339_RS07060) and HMPREF1339_RS15695 and HMPREF1339_RS18970 and HMPREF1339_RS07565 and HMPREF1339_RS07505 and HMPREF1339_RS0103470 and HMPREF1339_RS07515 and HMPREF1339_RS17845 and HMPREF1339_RS13080 and HMPREF1339_RS18640 and (HMPREF1339_RS17650 or HMPREF1339_RS04405 or HMPREF1339_RS09990 or HMPREF1339_RS07070) and HMPREF1339_RS18635 and HMPREF1339_RS07490 and HMPREF1339_RS07510 and HMPREF1339_RS07560

4. RNA transcription
   -> RNA transcription  (cytosol)
   Genes: unknown gene and HMPREF1339_RS17740 and HMPREF1339_RS17130 and (HMPREF1339_RS03980 or WP_002356011.1) and HMPREF1339_RS11265 and HMPREF1339_RS07600 and HMPREF1339_RS13885 and HMPREF1339_RS13880 and HMPREF1339_RS11435 and HMPREF1339_RS18965 and HMPREF1339_RS17745 and unknown gene and HMPREF1339_RS14280

Boundary reactions, cytosol, leaves the system: 2-(Hydroxymethyl)phenol; 4-Hydroxy-benzyl alcohol; 5-deoxyribose; 5-Methylthio-D-ribose; glycolaldehyde; Hydroquinone; Sodium; teichuronic acid (GlcA + GalNac, 45 repeating unit).

Boundary reactions, cytosol, both ways: 4,5-dihydroxy-2,3-pentanedione; Produced biomass; Peptidoglycan polymer (n-1 subunits).

Boundary reactions, extracellular space, both ways: 1,5-Diaminopentane; 2-Oxobutanoate; L-dopa; 4-Aminobenzoate; 4-Amino-5-hydroxymethyl-2-methylpyrimidine; 5-Fluorouracil; 5-Methyltetrahydrofolate; 7-Aminoclonazepam; chenodeoxycholate; Acetate; Acetaldehyde; N-acetyl-D-glucosamine; (R)-Acetoin; Adenine; Adenosine; Adenosylcobalamin; L-alanine; L-alanyl-L-aspartate; L-alanyl-L-glutamine; L-alanyl-L-glutamate; L-alanylglycine; L-alanyl-L-histidine; L-alanyl-L-leucine; L-alanyl-L-threonine; Allantoin; 7-Amino Nitrozepam; L-arabinose; Arbutin; L-arginine; Arsenobetaine; L-asparagine; L-aspartate; Biotin; calcium(2+); Cob(I)alamin; Cob(II)alamin; Cadmium; cellobiose; L-cysteinylglycine; Chloramphenicol; Choline; Cholate; Choline sulfate; Citrate; Chloride; Carbon dioxide; Co2+; L-Carnitine; cytosine; crotonobetaine; Cu2+; L-cysteine; Clonazepam; deoxycholic acid; Gemcitabine; 2,2-Difluorodeoxyuridine; glycochenodeoxycholate; Dopamine; 2-deoxy-D-ribose; Ethanolamine; Ethanol; 5-Fluorocytosine; Fe2+; Fe3+; Ferrichrome; Folate; Formate; D-Fructose; D-Galactose; galactitol; D-Glucosamine; gamma-butyrobetaine; glycocholate; D-glucose; D-gluconate; L-glutamine; L-glutamate; Glycine; Glycyl-L-asparagine; Glycyl-L-aspartate; glycine betaine; Glycerol; Gly-Cys; Glycyl-L-glutamine; Glycyl-L-glutamate; Glycylleucine; Glycyl-L-methionine; Glycylphenylalanine; Glycylproline; Glycyl-L-tyrosine; Guanine; proton; Water; Hydrogen sulfide; Hg2+; L-histidine; Hypoxanthine; L-isoleucine; potassium; Kestose (2 fru, 1 glc inulin-type fructo-oligosaccharide); Kestopentaose (4 fru, 1 glc inulin-type fructo-oligosaccharide); Kestotetraose (3 fru, 1 glc inulin-type fructo-oligosaccharide); D-lactate; L-lactate; Lactulose; Lactose; L-leucine; L-lysine; L-malate; Maltose; Maltohexaose; maltotriose; D-Mannose; D-Methionine; L-methionine; L-methionyl-L-alanine; L-methionine-R-sulfoxide; L-Methionine Sulfoxide; magnesium; Mn2+; D-Mannitol; Menaquinone 7; Menaquinone 8; Sodium; Nicotinate; Nitrosochloramphenicol; Ammonium; NMN; Nitrite; Nitrate; Nitrazepam, Benzalin, Neozepam; O2; Ornithine; Lead; L-phenylalanine; Protoheme; hydrogenphosphate; (R)-Pantothenate; Diphosphate; L-proline; Putrescine; Pyridoxamine; Pyridoxal; Pyridoxine; Pyruvate; Ubiquinone-8; R406; R788 (Fostamatinib); D-ribose; Riboflavin.

Boundary reactions, extracellular space, both ways: Salicin; D-glucitol; L-serine; sulfate; Spermidine; Succinate; Sucrose; Taurine; taurocholate; taurochenodeoxycholate; Taurodeoxycholic acid; 5,6,7,8-Tetrahydrofolate; Thiamin; L-threonine; trimethylamine; Trimethylamine N-oxide; Trehalose; L-tryptophan; Tyramine; L-tyrosine; uracil; L-valine; Xanthine; Zinc.

Subsystem: Exchange/demand reaction